Pyruvate metabolism in Staphylococcus epidermidis VCU037
Subsystem of AGORA2 Staphylococcus epidermidis VCU037, a genome-scale metabolic model of Staphylococcus epidermidis VCU037, version 2.01. It holds 29 reactions and 49 genes.

1. aldehyde dehydrogenase (aminoacetaldehyde, nad[c]) (AACGLYDH), EC 1.2.1.3
   Aminoacetaldehyde + H2O + NAD+ <=> Glycine + 2 H+ + NADH  (cytosol)
   Genes: SEVCU037_RS06575 or WP_002456688.1 or EQW00_RS04095 or EQW00_RS04705 or WP_002469543.1 or SEVCU037_RS10255

2. Acyl-CoA hydrolase (ACOAH)
   Acyl coenzyme A + H2O <=> R total + CoA + 2 H+  (cytosol)
   Genes: SEVCU037_RS10455

3. acetoin dehydrogenase (ACTD), EC 1.1.1.5
   (R)-Acetoin + NAD+ => Diacetyl + H+ + NADH  (cytosol)
   Genes: SEVCU037_RS04125

4. (R)-Acetoin racemase (ACTNR)
   (R)-Acetoin <=> (S)-Acetoin  (cytosol)
   Genes: SEVCU037_RS02405 or rpe

5. 2-Oxogluterate synthase (AKGS), EC 1.2.4.2, 1.8.1.4, 2.3.1.61
   CO2 + NADH + Succinyl-CoA => 2-Oxoglutarate + CoA + NAD+  (cytosol)
   Genes: SEVCU037_RS09260 or SEVCU037_RS09265

6. alcohol dehydrogenase (glycerol) (ALCD19), EC 1.1.1.1
   D-Glyceraldehyde + H+ + NADH <=> Glycerol + NAD+  (cytosol)
   Genes: WP_001832329.1 or SEVCU037_RS00540 or WP_001829310.1 or SEVCU037_RS07330

7. Dihydroxyacetone phosphotransferase (DHAPT), EC 2.7.1.121
   glycerone + Phosphoenolpyruvate => Dihydroxyacetone phosphate + Pyruvate  (cytosol)
   Genes: SEVCU037_RS06100 or SEVCU037_RS06100 or SEVCU037_RS06095 or SEVCU037_RS06090

8. 2-aceto-2-hydroxybutanoate synthase (ACHBS), EC 2.2.1.6
   2-Oxobutanoate + H+ + Pyruvate => (S)-2-Aceto-2-hydroxybutanoate + CO2  (cytosol)
   Genes: EQW00_RS04440 or alsS

9. D-Lactate Dehydrogenase (LDH_D), EC 1.1.1.28
   D-lactate + NAD+ <=> H+ + NADH + Pyruvate  (cytosol)
   Genes: (SEVCU037_RS04670 or SEVCU037_RS03400) or (SEVCU037_RS04670 or SEVCU037_RS03400)

10. pyruvate formate lyase (PFL), EC 2.3.1.54
   CoA + Pyruvate => Acetyl-CoA + Formate  (cytosol)
   Genes: SEVCU037_RS05985 or SEVCU037_RS05990

11. acetaldehyde dehydrogenase (acetylating) (ACALD), EC 1.2.1.10
   Acetaldehyde + CoA + NAD+ <=> Acetyl-CoA + H+ + NADH  (cytosol)
   Genes: SEVCU037_RS00540

12. Acetyl-CoA:carbon-dioxide ligase (ADP-forming) (ACCOACL), EC 6.4.1.2
   Acetyl-CoA + Carboxybiotin-carboxyl-carrier protein => Holocarboxylase (biotin covalent bound to Lys residue of apoC) + Malonyl-CoA  (cytosol)
   Genes: SEVCU037_RS07965 and SEVCU037_RS07960

13. phosphotransacetylase (PTAr), EC 2.3.1.8
   Acetyl-CoA + phosphate <=> Acetyl phosphate + CoA  (cytosol)
   Genes: WP_002445772.1 or SEVCU037_RS07430

14. acetate kinase (ACKr), EC 2.7.2.1
   Acetate + ATP <=> Acetyl phosphate + ADP  (cytosol)
   Genes: EQW00_RS05755 or SEVCU037_RS07905

15. acylphosphatase (2) (ACYP_2), EC 3.6.1.7
   Acetyl phosphate + H2O => Acetate + H+ + phosphate  (cytosol)
   Genes: SEVCU037_RS09310

16. Pyrophosphate:acetate phosphotransferase (PPIACPT)
   Acetate + Diphosphate => Acetyl phosphate + phosphate  (cytosol)
   Genes: SEVCU037_RS06055 or SEVCU037_RS10970 or arcC or WP_000036757.1

17. pyruvate oxidase (POX), EC 1.2.2.2
   H2O + Pyruvate + Ubiquinone-8 => Acetate + CO2 + Ubiquinol-8  (cytosol)
   Genes: SEVCU037_RS03490 or SEVCU037_RS03490

18. pyruvate decarboxylase (PYRDC), EC 4.1.1.1
   H+ + Pyruvate => Acetaldehyde + CO2  (cytosol)
   Genes: (EQW00_RS01655 or SEVCU037_RS04190) or (SEVCU037_RS04190 or EQW00_RS01655)

19. pyruvate oxidase (PYROX), EC 1.2.3.3
   H+ + O2 + phosphate + Pyruvate => Acetyl phosphate + CO2 + Hydrogen peroxide  (cytosol)
   Genes: EQW00_RS02175

20. Lactaldehyde Dehydrogenase (LCADi), EC 1.2.1.22
   H2O + (S)-lactaldehyde + NAD+ => 2 H+ + L-lactate + NADH  (cytosol)
   Genes: SEVCU037_RS04680 or SEVCU037_RS04700

21. S lactate acetaldehyde lyase formate forming (LACL)
   L-lactate => Acetaldehyde + Formate  (cytosol)
   Genes: SEVCU037_RS00425

22. L-Lactate dehydrogenase, irreversible (L_LACD)
   2 Ferricytochrome c + L-lactate => 2 Ferrocytochrome C + 2 H+ + Pyruvate  (cytosol)
   Genes: SEVCU037_RS04560 or EQW00_RS01975

23. L-Lactate dehydrogenase (ubiquinone) (L_LACD2), EC 1.1.2.3
   L-lactate + Ubiquinone-8 => Pyruvate + Ubiquinol-8  (cytosol)
   Genes: EQW00_RS01975 or SEVCU037_RS04560

24. L-Lactate dehydrogenase (menaquinone) (L_LACD3), EC 1.1.2.3
   L-lactate + Menaquinone 8 => Menaquinol 8 + Pyruvate  (cytosol)
   Genes: EQW00_RS01975 or SEVCU037_RS04560

25. Malic Enzyme (NADP) (ME2), EC 1.1.1.40
   L-malate + NADP+ => CO2 + NADPH + Pyruvate  (cytosol)
   Genes: SEVCU037_RS07955

26. D-Lactate dehydrogenase irreversible (D_LACD), EC 1.1.2.4, 1.1.2.5
   2 Ferricytochrome c + D-lactate => 2 Ferrocytochrome C + 2 H+ + Pyruvate  (cytosol)
   Genes: SEVCU037_RS03400 or SEVCU037_RS04670

27. Hydroxyacylglutathione Hydrolase (GLYOX), EC 3.1.2.6
   H2O + (R)-S-lactoylglutathionate(1-) => Reduced glutathione + H+ + D-lactate  (cytosol)
   Genes: SEVCU037_RS08655 or EQW00_RS06525

28. Lactoylglutathione Lyase (LGTHL), EC 4.4.1.5
   Reduced glutathione + methylglyoxal => (R)-S-lactoylglutathionate(1-)  (cytosol)
   Genes: EQW00_RS07195

29. D-lactate dehydrogenase (LDH_D2), EC 1.1.2.4
   D-lactate + Ubiquinone-8 => Pyruvate + Ubiquinol-8  (cytosol)
   Genes: SEVCU037_RS03400 or SEVCU037_RS04670

Genes: SEVCU037_RS06575, WP_002456688.1, EQW00_RS04095, EQW00_RS04705, WP_002469543.1, SEVCU037_RS10255, SEVCU037_RS00540, SEVCU037_RS07965, SEVCU037_RS07960, EQW00_RS04440, alsS, EQW00_RS05755, SEVCU037_RS07905, SEVCU037_RS10455, SEVCU037_RS04125, SEVCU037_RS02405, rpe, SEVCU037_RS09310, SEVCU037_RS09260, SEVCU037_RS09265, WP_001832329.1, WP_001829310.1, SEVCU037_RS07330, SEVCU037_RS06100, SEVCU037_RS06095, SEVCU037_RS06090, SEVCU037_RS03400, SEVCU037_RS04670, SEVCU037_RS08655, EQW00_RS06525, SEVCU037_RS00425, SEVCU037_RS04680, SEVCU037_RS04700, EQW00_RS07195, SEVCU037_RS04560, EQW00_RS01975, SEVCU037_RS07955, SEVCU037_RS05985, SEVCU037_RS05990, SEVCU037_RS03490, SEVCU037_RS06055, SEVCU037_RS10970, arcC, WP_000036757.1, WP_002445772.1, SEVCU037_RS07430, EQW00_RS01655, SEVCU037_RS04190, EQW00_RS02175